# Biotin metabolism - Rickettsia canadensis McKiel
KEGG pathway rcm00780
Organism: Rickettsia canadensis McKiel (Prokaryotes > Bacteria > Alphaproteobacteria > Rickettsia)
Derived from the reference map by orthology, which does not show that the pathway is active here.
Class: Metabolism > Metabolism of cofactors and vitamins

[Pimeloyl-ACP biosynthesis, BioC-BioH pathway, malonyl-ACP => pimeloyl-ACP (module M00572, partly present)]
1) Malonyl-[acyl-carrier protein] => Malonyl-[acp] methyl ester. Reaction R09543. No gene is listed for this step.
2) Malonyl-[acp] methyl ester => 3-Ketoglutaryl-[acp] methyl ester. Malonyl-[acp] methyl ester + Malonyl-[acyl-carrier protein] <=> 3-Ketoglutaryl-[acp] methyl ester + CO2 + Acyl-carrier protein (R10115, EC 2.3.1.179). Catalysed by 3-oxoacyl-[acyl-carrier-protein] synthase II: A1E_04880.
3) 3-Ketoglutaryl-[acp] methyl ester => 3-Hydroxyglutaryl-[acp] methyl ester. 3-Ketoglutaryl-[acp] methyl ester + NADPH + H+ <=> 3-Hydroxyglutaryl-[acp] methyl ester + NADP+ (R10116, EC 1.1.1.100). Catalysed by 3-oxoacyl-[acyl-carrier protein] reductase: fabG (A1E_04870).
4) 3-Hydroxyglutaryl-[acp] methyl ester => Enoylglutaryl-[acp] methyl ester. 3-Hydroxyglutaryl-[acp] methyl ester <=> Enoylglutaryl-[acp] methyl ester + H2O (R10117, EC 4.2.1.59). Catalysed by 3-hydroxyacyl-[acyl-carrier-protein] dehydratase: fabZ (A1E_00035).
5) Enoylglutaryl-[acp] methyl ester => Glutaryl-[acp] methyl ester. Enoylglutaryl-[acp] methyl ester + NADPH + H+ <=> Glutaryl-[acp] methyl ester + NADP+ (R10118, EC 1.3.1.10). Catalysed by enoyl-[acyl-carrier protein] reductase I: A1E_03635.
6) Glutaryl-[acp] methyl ester => 3-Ketopimeloyl-[acp] methyl ester. Glutaryl-[acp] methyl ester + Malonyl-[acyl-carrier protein] <=> 3-Ketopimeloyl-[acp] methyl ester + CO2 + Acyl-carrier protein (R10119, EC 2.3.1.179). Catalysed by 3-oxoacyl-[acyl-carrier-protein] synthase II: A1E_04880.
7) 3-Ketopimeloyl-[acp] methyl ester => 3-Hydroxypimeloyl-[acp] methyl ester. 3-Ketopimeloyl-[acp] methyl ester + NADPH + H+ <=> 3-Hydroxypimeloyl-[acp] methyl ester + NADP+ (R10120, EC 1.1.1.100). Catalysed by 3-oxoacyl-[acyl-carrier protein] reductase: fabG.
8) 3-Hydroxypimeloyl-[acp] methyl ester => Enoylpimeloyl-[acp] methyl ester. 3-Hydroxypimeloyl-[acp] methyl ester <=> Enoylpimeloyl-[acp] methyl ester + H2O (R10121, EC 4.2.1.59). Catalysed by 3-hydroxyacyl-[acyl-carrier-protein] dehydratase: fabZ.
9) Enoylpimeloyl-[acp] methyl ester => Pimeloyl-[acyl-carrier protein] methyl ester. Enoylpimeloyl-[acp] methyl ester + NADPH + H+ <=> Pimeloyl-[acyl-carrier protein] methyl ester + NADP+ (R10122, EC 1.3.1.10). Catalysed by enoyl-[acyl-carrier protein] reductase I: A1E_03635.
10) Pimeloyl-[acyl-carrier protein] methyl ester => Pimeloyl-[acyl-carrier protein]. Reaction R09725. No gene is listed for this step.

[Further reactions]
* Biotin => Biotinyl-5'-AMP. ATP + Biotin <=> Diphosphate + Biotinyl-5'-AMP (R01074, EC 6.3.4.15). Catalysed by BirA family transcriptional regulator, biotin operon repressor / biotin---[acetyl-CoA-carboxylase] ligase: A1E_02785.
* Biotinyl-5'-AMP => Holo-[carboxylase]. Biotinyl-5'-AMP + Apo-[carboxylase] <=> AMP + Holo-[carboxylase] (R05145, EC 6.3.4.15). Catalysed by BirA family transcriptional regulator, biotin operon repressor / biotin---[acetyl-CoA-carboxylase] ligase: A1E_02785.
